1101 (emmaatlls/git_repository_emma): Nitrogen metabolism
Organism: an organism or community that the file does not name
17 reactions and 20 genes.
The model file names no subsystems; reactions are grouped by the subsystem or pathway that their identifiers have in BiGG, VMH, KEGG or MetaCyc, so a group may be only a fragment of its pathway.

1. 4-(2-Aminoethyl)-1,2-benzenediol:oxygen oxidoreductase(deaminating)(flavin-containing) (42A12BOOXpp), EC 1.4.3.21, 1.4.3.4, 1.4.9.2, 1.4.99.4
   Dopamine + H2O + O2 => 3,4-Dihydroxyphenylacetaldehyde + Hydrogen peroxide + Ammonium  (periplasm)
   Genes: HAOEBK_05258
   Rhea 27946, 27947; KEGG R04300; MetaNetX MNXR94989

2. Agmatine deaminase (AGMDA), EC 3.5.3.12
   Agmatine + H2O => N-Carbamoylputrescine + Ammonium  (cytosol)
   Genes: HAOEBK_01540
   Rhea 18037, 18038; KEGG R01416; MetaNetX MNXR95529

3. N-carbamoylputrescine amidohydrolase (CBPAH)
   N-Carbamoylputrescine + 2 H2O + H+ => Bicarbonate + Ammonium + Putrescine  (cytosol)
   Genes: HAOEBK_00087 or HAOEBK_06250
   MetaNetX MNXR96483

4. Urea carboxylase (UREASE), EC 6.3.4.6
   ATP + Bicarbonate + Urea <=> ADP + Allophanate + H+ + Phosphate  (cytosol)
   Genes: HAOEBK_01559
   Rhea 20896, 20897; KEGG R00774; MetaNetX MNXR105149

5. Allophanate hydrolase (ALPHNH), EC 3.5.1.54
   Allophanate + H2O + 3 H+ => 2 CO2 + 2 Ammonium  (cytosol)
   Genes: HAOEBK_01538 or (HAOEBK_01558 and HAOEBK_01559)
   Rhea 19029, 19030; KEGG R00005; MetaNetX MNXR95786

6. Allantoinase (ALLTN), EC 3.5.2.5
   Allantoin + H2O => Allantoate + H+  (cytosol)
   Genes: HAOEBK_01935 or HAOEBK_04538 or HAOEBK_04837
   Rhea 30819, 30820; MetaNetX MNXR95769

7. Glycine cleavage system, cytosol (GLYCL_2), EC 1.4.4.2, 1.8.1.4, 2.1.2.10
   CO2 + 5,10-Methylenetetrahydrofolate + NADH + Ammonium => Glycine + NAD+ + 5,6,7,8-Tetrahydrofolate  (cytosol)
   Genes: HAOEBK_01284
   Rhea 27758, 27759; KEGG R01221; MetaNetX MNXR100330

8. Carboxylic acid dissociation (H2CO3D)
   CO2 + H2O <=> Carbonic acid  (cytosol)
   Genes: HAOEBK_05843
   MetaNetX MNXR138493

9. Nitrate reductase (Ubiquinol-8) (NO3R1bpp)
   Nitrate [periplasm] + Ubiquinol-8 [cytosol] => H2O [periplasm] + Nitrite [periplasm] + Ubiquinone-8 [cytosol]
   Genes: (HAOEBK_00897 and HAOEBK_00898 and HAOEBK_00899) or (HAOEBK_00897 and HAOEBK_00898 and HAOEBK_00899 and HAOEBK_00901)
   Rhea 29123, 29124; MetaNetX MNXR101987

10. Nitrate reductase (Menaquinol-8) (periplasm) (NO3R2bpp), EC 1.7.99.4
   Menaquinol 8 [cytosol] + Nitrate [periplasm] => H2O [periplasm] + Menaquinone 8 [cytosol] + Nitrite [periplasm]
   Genes: HAOEBK_00897 and HAOEBK_00898 and HAOEBK_00899
   MetaNetX MNXR101989

11. Nitric oxide dioxygenase (NODOx), EC 1.14.12.17
   NADH + 2 Nitric oxide + 2 O2 => H+ + NAD+ + 2 Nitrate  (cytosol)
   Genes: HAOEBK_00814 or HAOEBK_01112
   Rhea 19469, 19470; KEGG R05724; MetaNetX MNXR101996

12. Nitric oxide dioxygenase (NODOy), EC 1.14.12.17
   NADPH + 2 Nitric oxide + 2 O2 => H+ + NADP+ + 2 Nitrate  (cytosol)
   Genes: HAOEBK_00814 or HAOEBK_01112
   Rhea 19465, 19466; KEGG R05725; MetaNetX MNXR101997

13. Nitrite Reductase (NADPH) (NTRIR2y), EC 1.7.1.4
   5 H+ + 3 NADPH + Nitrite => 2 H2O + 3 NADP+ + Ammonium  (cytosol)
   Genes: HAOEBK_00881
   Rhea 24632, 24633; KEGG R00789; MetaNetX MNXR102063

14. Nitrite reductase (NADH) (NTRIRx)
   4 H+ + 3 NADH + Nitrite => H2O + 3 NAD+ + Ammonium hydroxide  (cytosol)
   Genes: HAOEBK_00881
   MetaNetX MNXR102068

15. Nitrite reductase (NADPH) (NTRIRy), EC 1.7.1.4
   4 H+ + 3 NADPH + Nitrite => H2O + 3 NADP+ + Ammonium hydroxide  (cytosol)
   Genes: HAOEBK_00881
   MetaNetX MNXR102069

16. Phenethylamine oxidase (PEAMNOpp), EC 1.4.3.21, 1.4.3.22, 1.4.3.4, 1.4.3.6
   H2O + O2 + Phenethylamine => Hydrogen peroxide + Ammonium + Phenylacetaldehyde  (periplasm)
   Genes: HAOEBK_05258
   Rhea 25265, 25266; KEGG R02613; MetaNetX MNXR102461

17. Ureidoglycolate hydrolase (UGLYCH), EC 3.5.1.116, 3.5.3.19
   H2O + 2 H+ + (-)-Ureidoglycolate => CO2 + Glyoxylate + 2 Ammonium  (cytosol)
   Genes: HAOEBK_01933
   Rhea 19809, 19810; KEGG R00469; MetaNetX MNXR105091